Base excision repair - Cobetia sp. 4B
KEGG pathway cobb03410
Organism: Cobetia sp. 4B (Prokaryotes > Bacteria > other Gammaproteobacteria > Cobetia)
Derived from the reference map by orthology, which does not show that the pathway is active here.
Class: Genetic Information Processing > Replication and repair

Genes:
* nth (H2O77_12065): endonuclease III [K10773; EC 3.2.2.-, 4.2.99.18]
* ung (H2O77_12295): uracil-DNA glycosylase [K03648; EC 3.2.2.27]
* mutY (H2O77_01000): A/G-specific adenine glycosylase [K03575; EC 3.2.2.31]
* mutM (H2O77_16095): bifunctional DNA-formamidopyrimidine glycosylase/DNA-(apurinic or apyrimidinic site) lyase [K10563; EC 3.2.2.23, 4.2.99.18]
* H2O77_15610: DNA-3-methyladenine glycosylase I [K01246; EC 3.2.2.20]
* xthA (H2O77_04565): exodeoxyribonuclease III [K01142; EC 3.1.11.2]
* xth (H2O77_17340): exodeoxyribonuclease III [K01142; EC 3.1.11.2]
* polA (H2O77_01080): DNA polymerase I [K02335; EC 2.7.7.7]
* H2O77_16275: DHH family phosphoesterase [K07462; EC 3.1.-.-]
* ligA (H2O77_01860): NAD-dependent DNA ligase LigA [K01972; EC 6.5.1.2]
